28037.212 (emmamglass/ProbioticsAndWomensHealth): Valine, leucine and isoleucine degradation
Organism: Streptococcus mitis
11 reactions and 4 genes.
The model file names no subsystems; reactions are grouped by the subsystem or pathway that their identifiers have in BiGG, VMH, KEGG or MetaCyc, so a group may be only a fragment of its pathway.
Identifiers like std:SPPN_04345 are KEGG genes, often of other species, which seem to stand in for this genome's matching genes.

1. Valine Transaminase (rxn38055_c), EC 2.6.1.42, 2.6.1.6
   L-Valine + 2-Oxoglutarate ⇌ 3-Methyl-2-oxobutanoate + L-Glutamate  (cytosol)
   Genes: std:SPPN_04345

2. Isoleucine Transaminase (rxn38053_c), EC 2.6.1.42
   L-Isoleucine + 2-Oxoglutarate ⇌ 3MOP + L-Glutamate  (cytosol)
   Genes: std:SPPN_04345

3. BRANCHED-CHAINAMINOTRANSFERLEU-RXN (rxn38054_c), EC 2.6.1.42, 2.6.1.6, 2.6.1.67
   L-Leucine + 2-Oxoglutarate ⇌ 4MOP + L-Glutamate  (cytosol)
   Genes: std:SPPN_04345

4. 3-methyl-2-oxobutanoate dehydrogenase, 4-Methyl-2-oxopentanoate transforming (rxn35554_c), EC 1.2.4.4
   TPP + H+ + 4MOP ⇌ 3-Methyl-1-hydroxybutyl-TPP + CO2  (cytosol)
   Genes: ara:Arad_3395

5. 3-methyl-2-oxobutanoate dehydrogenase, 3-Methyl-2-oxopentanoate transforming (rxn35553_c), EC 1.2.4.4
   TPP + H+ + 3MOP ⇌ 2-Methyl-1-hydroxybutyl-TPP + CO2  (cytosol)
   Genes: ara:Arad_3395

6. 3-methyl-2-oxobutanoate dehydrogenase (rxn35549_c), EC 1.2.4.4
   TPP + H+ + 3-Methyl-2-oxobutanoate ⇌ CO2 + 2-Methyl-1-hydroxypropyl-TPP  (cytosol)
   Genes: ara:Arad_3395

7. 3-methyl-2-oxobutanoate dehydrogenase, 2-Methyl-1-hydroxypropyl-ThPP transforming (rxn35551_c), EC 1.2.4.4
   2-Methyl-1-hydroxypropyl-TPP + Lipoamide ⇌ TPP + S-(2-Methylpropionyl)-dihydrolipoamide  (cytosol)
   Genes: ara:Arad_3395

8. (R)-Methylmalonyl-Coa Coa-Carbonylmutase (rxn20202_c), EC 5.4.99.2
   L-methylmalonyl-CoA ⇌ Succinyl-CoA  (cytosol)
   Genes: lis:LIL_20263

9. (S)-3-Hydroxyisobutyryl-CoA hydro-lyase (rxn02949_c), EC 4.2.1.17
   Methacrylyl-CoA + H2O ⇌ (S)-3-Hydroxyisobutyryl-CoA  (cytosol)
   Genes: dex:HWD60_13890

10. Enoyl-Coa Hydratase, 3-Hydroxyisovaleryl-Coa Forming (rxn35541_c), EC 4.2.1.17
   Dimethylacryloyl-CoA + H2O ⇌ 3-Hydroxyisovaleryl-CoA  (cytosol)
   Genes: dex:HWD60_13890

11. Unsaturated Acyl-Coa Hydratase (rxn37861_c), EC 4.2.1.17
   2-methyl-3-hydroxy-butyryl-CoA ⇌ Tiglyl-CoA + H2O  (cytosol)
   Genes: dex:HWD60_13890